Cardiolipin Biosynthesis CL(8:0/14:0/24:0/a-25:0) (SMP0309043)

Organism: Mus musculus
Category: Metabolite Pathway / Metabolic

Summary
Cardiolipin (CL) is an important component of the inner mitochondrial membrane where it constitutes about 20% of the total lipid composition. It is essential for the optimal function of numerous enzymes that are involved in mitochondrial energy metabolism (Wikipedia). Cardiolipin biosynthesis occurs mainly in the mitochondria, but there also exists an alternative synthesis route for CDP-diacylglycerol that takes place in the endoplasmic reticulum. This second route may supplement this pathway. All membrane-localized enzymes are coloured dark green in the image. First, dihydroxyacetone phosphate (or glycerone phosphate) from glycolysis is used by the cytosolic enzyme glycerol-3-phosphate dehydrogenase [NAD(+)] to synthesize sn-glycerol 3-phosphate. Second, the mitochondrial outer membrane enzyme glycerol-3-phosphate acyltransferase esterifies an acyl-group to the sn-1 position of sn-glycerol 3-phosphate to form 1-acyl-sn-glycerol 3-phosphate (lysophosphatidic acid or LPA). Third, the enzyme 1-acyl-sn-glycerol-3-phosphate acyltransferase converts LPA into phosphatidic acid (PA or 1,2-diacyl-sn-glycerol 3-phosphate) by esterifying an acyl-group to the sn-2 position of the glycerol backbone. PA is then transferred to the inner mitochondrial membrane to continue cardiolipin synthesis. Fourth, magnesium-dependent phosphatidate cytidylyltransferase catalyzes the conversion of PA into CDP-diacylglycerol. Fifth, CDP-diacylglycerol--glycerol-3-phosphate 3-phosphatidyltransferase synthesizes phosphatidylglycerophosphate (PGP). Sixth, phosphatidylglycerophosphatase and protein-tyrosine phosphatase dephosphorylates PGP to form phosphatidylglycerol (PG). Last, cardiolipin synthase catalyzes the synthesis of cardiolipin by transferring a phosphatidyl group from a second CDP-diacylglycerol to PG. It requires a divalent metal cation cofactor.

References
PMID 3027100, PMID 3755721, PMID 3015943, PMID 1721057, PMID 16682971, PMID 16141072